beta-alanine degradation II in Nostoc punctiforme
Subsystem of Nostoc-punctiforme (paromita98/RECONSTRUCTION-OF-GENOME-SCALE-METABOLIC-MODEL), a genome-scale metabolic model of Nostoc punctiforme. It holds 5 reactions.

1. 3-Oxopropanoate:NAD+ oxidoreductase (decarboxylating, CoA-acetylating) (rxn00501_c0), EC 1.2.1.18
   NAD + CoA + 3-Oxopropanoate → CO2 + NADH + Acetyl-CoA  (cytosol)

2. 3-Oxopropanoate:NADP+ oxidoreductase (decarboxylating, CoA-acetylating) (rxn00502_c0), EC 1.2.1.18
   NADP + CoA + 3-Oxopropanoate → CO2 + NADPH + Acetyl-CoA  (cytosol)

3. 3-oxopropanoate:NADP+ oxidoreductase (CoA-malonylating) (rxn00532_c0), EC 1.2.1.18
   NADP + CoA + 3-Oxopropanoate ⇌ H+ + NADPH + Malonyl-CoA  (cytosol)

4. L-Alanine:3-oxopropanoate aminotransferase (rxn00656_c0), EC 2.6.1.18
   L-Alanine + 3-Oxopropanoate ⇌ Pyruvate + beta-Alanine  (cytosol)

5. L-Alanine:3-oxopropanoate aminotransferase (rxn02925_c0), EC 2.6.1.18
   L-Alanine + 3-Oxo-2-methylpropanoate ⇌ Pyruvate + L-3-Amino-isobutyrate  (cytosol)